Organism: Veillonella atypica ACS-049-V-Sch6
Category: Metabolite Pathway / Metabolic
Propagated by homology from SMP0001778

## Summary
Phospholipids are membrane components in E. coli. The major phospholipids of E. coli are phosphatidylethanolamine, phosphatidylglycerol, and cardiolipin. All phospholipids contain sn-glycerol-3-phosphate esterified with fatty acids at the sn-1 and sn-2 positions. The reaction starts from a glycerone phosphate (dihydroxyacetone phosphate) produced in glycolysis. The glycerone phosphate is transformed into an sn-glycerol 3-phosphate (glycerol 3 phosphate) by NADPH-driven glycerol-3-phosphate dehydrogenase. sn-Glycerol 3-phosphate is transformed to a 1-acyl-sn-glycerol 3-phosphate (lysophosphatidic acid). This can be achieved by an sn-glycerol-3-phosphate acyltransferase that interacts either with a long-chain acyl-CoA or with an acyl-[acp]. The 1-acyl-sn-glycerol 3-phosphate is transformed into a 1,2-diacyl-sn-glycerol 3-phosphate (phosphatidic acid) through a 1-acylglycerol-3-phosphate O-acyltransferase. This compound is then converted into a CPD-diacylglycerol through a CTP phosphatidate cytididyltransferase. CPD-diacylglycerol can be transformed either into an L-1-phosphatidylserine or an L-1-phosphatidylglycerol-phosphate through a phosphatidylserine synthase or a phosphatidylglycerophosphate synthase, respectively. The L-1-phosphatidylserine transforms into L-1-phosphatidylethanolamine through a phosphatidylserine decarboxylase. On the other hand, L-1-phosphatidylglycerol-phosphate gets transformed into an L-1-phosphatidyl-glycerol through a phosphatidylglycerophosphatase. These 2 products combine to produce a cardiolipin and an ethanolamine. The L-1 phosphatidyl-glycerol can also interact with cardiolipin synthase resulting in a glycerol and a cardiolipin.

Pathway: Phospholipid Biosynthesis CL(10:0/19:1(9Z)/10:0/19:1(9Z)) (SMP0561368)